One subsystem of reduced_model_S3 (LewisLabUCSD/iCHO3K), a genome-scale metabolic model of an organism or community that the file does not name: 5 reactions and 98 genes.

1. cytochrome c oxidase, mitochondrial Complex IV
   7.92 H+ [mitochondrion] + o2 [mitochondrion] + 4 ferrocytochrome c [mitochondrion] -> 1.96 h2o [mitochondrion] + 4 ferricytochrome c [mitochondrion] + 4 H+ [mitochondrial intermembrane space] + 0.02 superoxide anion [mitochondrion]
   Genes: COX1 and COX2 and COX3 and LOC100770670 and LOC100757022 and LOC100765757 and LOC100768321 and LOC100764001 and LOC100757101 and (LOC100766809 or LOC100768457) and LOC113837268 and LOC103161269 and (LOC100756540 or LOC100767351) and (LOC100764866 or LOC100772782) and LOC103158861 and (LOC100756118 or LOC100759281) and LOC100755207 and LOC100767292 and LOC100764018 and LOC100762701 and LOC100761465 and LOC100759549 and LOC100766959 and LOC100761903 and LOC100756398 and LOC100763079 and LOC100772471 and LOC100751499 and LOC100758725 and LOC100758878 and LOC100768660 and LOC100769017

2. Complex II reaction for respiratory chain
   ubiquinone-10 + FADH2 -> ubiquinol-10 + FAD  (mitochondrion)
   Genes: Etfdh or (Etfb and Etfa)

3. NADH dehydrogenase, mitochondrial
   5 H+ [mitochondrion] + NADH [mitochondrion] + ubiquinone-10 [mitochondrion] -> NAD+ [mitochondrion] + ubiquinol-10 [mitochondrion] + 4 H+ [mitochondrial intermembrane space]
   Genes: Ndufa9 and Ndufs3 and Ndufb11 and Ndufa13 and Ndufa10 and Ndufa1 and Ndufb4 and Ndufc1 and Ndufa12 and Ndufb10 and Ndufa11 and Ndufb7 and Ndufa5 and Ndufs4 and LOC103160345 and Ndufs7 and Ndufb2 and Ndufaf6 and Ndufv3 and Ndufs5 and Ndufb6 and Ndufs2 and Ndufb3 and Ndufaf4 and Ndufa4l2 and LOC100770644 and Ndufaf5 and Ndufaf7 and Ndufv2 and Ndufb8 and Ndufa6 and Ndufb5 and LOC100754039 and Ndufa3 and Ndufs8 and Ndufv1 and Ndufa2 and Ndufc2 and Ndufa7 and Ndufaf3 and Ndufa8 and LOC100768089 and Ndufs6 and LOC100759795 and LOC100775032 and ND1 and ND2 and ND3 and ND4L and ND4 and ND5 and ND6 and Ndufab1 and LOC100759795 and Ndufs1 and Ndufs5 and Ndufaf2

4. inorganic diphosphatase, EC 3.6.1.1
   diphosphate + h2o -> H+ + 2 phosphate  (cytosol)
   Genes: Ppa1 or Lhpp or Prune1

5. inorganic diphosphatase, EC 3.6.1.1
   h2o + diphosphate -> H+ + 2 phosphate  (mitochondrion)
   Genes: LOC100756805

Subsystem: OXIDATIVE PHOSPHORYLATION